Transport, extracellular in Allostigmatella aurantiaca DW4/3-1
Subsystem of KBase model GCF_000165485.1, a genome-scale metabolic model of Allostigmatella aurantiaca DW4/3-1. It holds 3 reactions and 2 genes.
The model file names no subsystems; reactions are grouped by the subsystem or pathway that their identifiers have in BiGG, VMH, KEGG or MetaCyc, so a group may be only a fragment of its pathway.

1. phosphate transport in/out via three Na+ symporter, EC 2.A.58.-.-
   Phosphate [extracellular space] + 3 Na+ [extracellular space] <-> Phosphate [cytosol] + 3 Na+ [cytosol]
   Genes: STAUR_RS02110

2. D-mannose transport in via proton symport
   H+ [extracellular space] + D-Mannose [extracellular space] <-> H+ [cytosol] + D-Mannose [cytosol]
   Genes: STAUR_RS05600

3. calcium transport in/out via proton antiporter, EC 2.A.19.-.-
   Ca2+ [extracellular space] + H+ [cytosol] -> Ca2+ [cytosol] + H+ [extracellular space]